One subsystem of GCF_900116735.1 (pascalaldo/bigg_models_data), a genome-scale metabolic model of an organism or community that the file does not name: 21 reactions and 29 genes.
The model file names no subsystems; reactions are grouped by the subsystem or pathway that their identifiers have in BiGG, VMH, KEGG or MetaCyc, so a group may be only a fragment of its pathway.

reaction | equation | compartment | EC | gene rule | PMID
Homoserine O trans acetylase | Acetyl-CoA + L-Homoserine => O Acetyl L homoserine + Coenzyme A | cytosol | 2.3.1.31 | CLOINNGCF_900116735_08685 or CLOINNGCF_900116735_21500 | -
O acetylhomoserine  thiol  lyase | O Acetyl L homoserine + Methanethiol => Acetate + H+ + L-Methionine | cytosol | 2.5.1.49 | CLOINNGCF_900116735_08875 and CLOINNGCF_900116735_21505 | -
Metb1 (rev) | O Acetyl L homoserine + L-Cysteine <=> Acetate + L-Cystathionine + H+ | cytosol | 2.5.1.48 | CLOINNGCF_900116735_01895 | -
Cystathionine b-lyase | L-Cystathionine + H2O => L-Homocysteine + Ammonium + Pyruvate | cytosol | 4.4.1.8 | CLOINNGCF_900116735_01160 or CLOINNGCF_900116735_06430 or CLOINNGCF_900116735_09405 or CLOINNGCF_900116735_12820 or CLOINNGCF_900116735_21105 | -
Homocysteine S-methyltransferase | S-Adenosyl-L-methionine + L-Homocysteine => S-Adenosyl-L-homocysteine + H+ + L-Methionine | cytosol | 2.1.1.10 | CLOINNGCF_900116735_04280 or CLOINNGCF_900116735_21050 | -
S-adenosylhomocysteine nucleosidase | S-Adenosyl-L-homocysteine + H2O => Adenine + S-Ribosyl-L-homocysteine | cytosol | 3.2.2.9 | CLOINNGCF_900116735_07695 or CLOINNGCF_900116735_12345 or CLOINNGCF_900116735_16695 | -
S-ribosylhomocysteine cleavage enzyme | S-Ribosyl-L-homocysteine => 4,5-dihydroxy-2,3-pentanedione + L-Homocysteine | cytosol | 4.4.1.21 | CLOINNGCF_900116735_17725 | -
4,5-dihydroxy-2,3-pentanedione cyclization (spontaneous) | 4,5-dihydroxy-2,3-pentanedione => (2R,4S)-2-methyl-2,4-dihydroxydihydrofuran-3-one | cytosol | - | none (spontaneous) | -
(2R,4S)-2-methyl-2,3,3,4-tetrahydroxytetrahydrofuran synthesis (spontaneous) | H2O + (2R,4S)-2-methyl-2,4-dihydroxydihydrofuran-3-one => (2R,4S)-2-methyl-2,3,3,4-tetrahydroxytetrahydrofuran | cytosol | - | none (spontaneous) | -
Methionine synthase | 5-Methyltetrahydrofolate + L-Homocysteine => H+ + L-Methionine + 5,6,7,8-Tetrahydrofolate | cytosol | 2.1.1.13 | CLOINNGCF_900116735_04275 or CLOINNGCF_900116735_04280 or CLOINNGCF_900116735_07920 | -
Methionine adenosyltransferase | ATP + H2O + L-Methionine => S-Adenosyl-L-methionine + Phosphate + Diphosphate | cytosol | 2.5.1.6 | CLOINNGCF_900116735_00800 or CLOINNGCF_900116735_06475 or CLOINNGCF_900116735_18425 | -
Cytosine 5 methyltransferase | S-Adenosyl-L-methionine + Cytosine <=> 5-Methylcytosine + S-Adenosyl-L-homocysteine + H+ | cytosol | 2.1.1.37 | CLOINNGCF_900116735_00925 or CLOINNGCF_900116735_15630 | -
Methionine oxidation (spontaneous) | Hydrogen peroxide + L-Methionine => H2O + L-Methionine Sulfoxide | cytosol | - | none (spontaneous) | -
L-methionine-S-oxide reductase | L-Methionine Sulfoxide + Reduced thioredoxin => H2O + L-Methionine + Oxidized thioredoxin | cytosol | 1.8.4.13, 1.8.4.14 | CLOINNGCF_900116735_01965 or CLOINNGCF_900116735_06170 or CLOINNGCF_900116735_08170 or CLOINNGCF_900116735_14130 or (CLOINNGCF_900116735_01965 and CLOINNGCF_900116735_08170) or (CLOINNGCF_900116735_03330 and CLOINNGCF_900116735_08170) or (CLOINNGCF_900116735_03330 and CLOINNGCF_900116735_14130) or (CLOINNGCF_900116735_06170 and CLOINNGCF_900116735_08170) or (CLOINNGCF_900116735_08170 and CLOINNGCF_900116735_18890) or (CLOINNGCF_900116735_14130 and CLOINNGCF_900116735_18890) | -
Methionine oxidation 2 (spontaneous) | Hydrogen peroxide + L-Methionine => H2O + L-methionine-R-sulfoxide | cytosol | - | none (spontaneous) | -
L-methionine-R-sulfoxide reductase | L-methionine-R-sulfoxide + Reduced thioredoxin => H2O + L-Methionine + Oxidized thioredoxin | cytosol | 1.8.4.14 | CLOINNGCF_900116735_01965 or CLOINNGCF_900116735_03330 or CLOINNGCF_900116735_06170 or CLOINNGCF_900116735_08170 or CLOINNGCF_900116735_14130 or (CLOINNGCF_900116735_03330 and CLOINNGCF_900116735_08170) or (CLOINNGCF_900116735_03330 and CLOINNGCF_900116735_14130) or (CLOINNGCF_900116735_08170 and CLOINNGCF_900116735_18890) or (CLOINNGCF_900116735_14130 and CLOINNGCF_900116735_18890) | -
O-succinylhomoserine lyase (H2S) | Hydrogen sulfide + O-Succinyl-L-homoserine <=> H+ + L-Homocysteine + Succinate | cytosol | 2.5.1.-, 2.5.1.48 | CLOINNGCF_900116735_01895 or CLOINNGCF_900116735_08685 | -
O acetylhomoserine  thiol  lyase | O Acetyl L homoserine + Hydrogen sulfide => Acetate + H+ + L-Homocysteine | cytosol | 2.5.1.49 | CLOINNGCF_900116735_08685 or CLOINNGCF_900116735_21505 | -
Homoserine O-succinyltransferase | L-Homoserine + Succinyl-CoA => Coenzyme A + O-Succinyl-L-homoserine | cytosol | 2.3.1.46 | CLOINNGCF_900116735_21500 | -
O-succinylhomoserine lyase (L-cysteine) | L-Cysteine + O-Succinyl-L-homoserine => L-Cystathionine + H+ + Succinate | cytosol | 2.5.1.48 | CLOINNGCF_900116735_01895 or CLOINNGCF_900116735_08685 or CLOINNGCF_900116735_21505 | -
O succinylhomoserine lyase  elimination   reversible | H2O + O-Succinyl-L-homoserine => 2-Oxobutanoate + H+ + Ammonium + Succinate | cytosol | 2.5.1.48, 4.2.99.9 | CLOINNGCF_900116735_01895 | -

Genes: CLOINNGCF_900116735_07695, CLOINNGCF_900116735_12345, CLOINNGCF_900116735_16695, CLOINNGCF_900116735_08875, CLOINNGCF_900116735_21505, CLOINNGCF_900116735_08685, CLOINNGCF_900116735_01160, CLOINNGCF_900116735_06430, CLOINNGCF_900116735_09405, CLOINNGCF_900116735_12820, CLOINNGCF_900116735_21105, CLOINNGCF_900116735_00925, CLOINNGCF_900116735_15630, CLOINNGCF_900116735_04280, CLOINNGCF_900116735_21050, CLOINNGCF_900116735_21500, CLOINNGCF_900116735_00800, CLOINNGCF_900116735_06475, CLOINNGCF_900116735_18425, CLOINNGCF_900116735_01895, CLOINNGCF_900116735_04275, CLOINNGCF_900116735_07920, CLOINNGCF_900116735_01965, CLOINNGCF_900116735_06170, CLOINNGCF_900116735_08170, CLOINNGCF_900116735_14130, CLOINNGCF_900116735_03330, CLOINNGCF_900116735_18890, CLOINNGCF_900116735_17725

Subsystem: Methionine Metabolism